Riboflavin metabolism in Thermomicrobium roseum (strain ATCC 27502 / DSM 5159 / P-2)
Subsystem of Path2Models BMID000000140558, a genome-scale metabolic model of Thermomicrobium roseum (strain ATCC 27502 / DSM 5159 / P-2). It holds 12 reactions and 12 genes.
The model assigns no subsystems; reactions are grouped by the KEGG pathway of their KEGG reaction, so a group may be only a fragment of its pathway. Arrows are two-way because the pipeline did not curate directions.

reaction | equation | compartment | EC | gene rule | PMID
ATP:FMN adenylyltransferase | H(+) + ATP + flavin mononucleotide <=> diphosphate(3-) + FAD | intracellular | 2.7.7.2 | trd_0769 or MetaCyc_GI0S_762_MONOMER | -
GTP 7,8-8,9-dihydrolase (diphosphate-forming) | 3 H2O + GTP <=> 2 H(+) + diphosphate(3-) + formate + 2,5-diamino-4-hydroxy-6-(5-phosphonatoribosylamino)pyrimidine(3-) | intracellular | 3.5.4.25 | trd_0504 or MetaCyc_GI0S_1666_MONOMER or MetaCyc_GI0S_502_MONOMER | -
2,5-Diamino-6-hydroxy-4-(5-phosphoribosylamino)-pyrimidine 2-aminohydrolase | H(+) + H2O + 2,5-diamino-4-hydroxy-6-(5-phosphonatoribosylamino)pyrimidine(3-) <=> NH4(+) + 5-amino-6-(5-phospho-D-ribosylamino)uracil | intracellular | 3.5.4.26 | trd_0502 or MetaCyc_GI0S_500_MONOMER | -
5-amino-6-(5-phosphoribitylamino)uracil:NADP+ 1'-oxidoreductase | H(+) + 5-amino-6-(5-phospho-D-ribosylamino)uracil + NADPH <=> 5-amino-6-(5-phospho-D-ribitylamino)uracil + NADP(+) | intracellular | 1.1.1.193 | trd_0502 or MetaCyc_GI0S_500_MONOMER | -
R07280 | 5-amino-6-(D-ribitylamino)uracil + phosphate <=> 5-amino-6-(5-phospho-D-ribitylamino)uracil + H2O | intracellular | 3.1.3.- | - | -
D-ribulose 5-phosphate formate-lyase (L-3,4-dihydroxybutan-2-one 4-phosphate-forming) | H(+) + 1-deoxy-L-glycero-tetrulose 4-phosphate + formate <=> D-ribulose 5-phosphate(2-) | intracellular | 4.1.99.12 | trd_0504 or MetaCyc_GI0S_502_MONOMER | -
ATP:riboflavin 5'-phosphotransferase | H(+) + flavin mononucleotide + ADP <=> riboflavin + ATP | intracellular | 2.7.1.26 | trd_0769 or MetaCyc_GI0S_762_MONOMER | -
6,7-Dimethyl-8-(1-D-ribityl)lumazine:6,7-dimethyl-8-(1-D-ribityl)lumazine 2,3-butanediyltransferase | H(+) + riboflavin + 5-amino-6-(D-ribitylamino)uracil <=> H(+) + 2 6,7-dimethyl-8-(1-D-ribityl)lumazine | intracellular | 2.5.1.9 | trd_0503 or MetaCyc_GI0S_501_MONOMER | -
5-amino-6-(D-ribitylamino)uracil butanedionetransferase | H(+) + 6,7-dimethyl-8-(1-D-ribityl)lumazine + 2 H2O + phosphate <=> H(+) + 1-deoxy-L-glycero-tetrulose 4-phosphate + 5-amino-6-(D-ribitylamino)uracil | intracellular | 2.5.1.78, 2.5.1.9 | trd_0505 or MetaCyc_GI0S_503_MONOMER | -
CTP:riboflavin 5'-phosphotransferase | H(+) + CDP + flavin mononucleotide <=> riboflavin + CTP(3-) | intracellular | 2.7.1.161 | trd_0769 | -
FMNH2:NAD+ oxidoreductase | 2 H(+) + NADH(2-) + flavin mononucleotide <=> FMNH2 + NAD(+) | intracellular | 1.5.1.-, 1.5.1.29, 1.5.1.39, 1.5.1.41, 1.5.1.42 | MetaCyc_GI0S_2706_MONOMER | -
GTP 8,9-hydrolase (phosphate-forming) | 3 H2O + GTP <=> 2 H(+) + 2-amino-5-formylamino-6-(1-D-ribosylamino)pyrimidin-4(3H)-one 5'-phosphate + 2 phosphate | intracellular | 3.5.4.29 | MetaCyc_GI0S_1666_MONOMER | -

Genes: trd_0504, MetaCyc_GI0S_502_MONOMER, trd_0769, MetaCyc_GI0S_762_MONOMER, MetaCyc_GI0S_1666_MONOMER, trd_0502, MetaCyc_GI0S_500_MONOMER, trd_0505, MetaCyc_GI0S_503_MONOMER, trd_0503, MetaCyc_GI0S_501_MONOMER, MetaCyc_GI0S_2706_MONOMER